One subsystem of model_spneumoniaeR6 (BioSystemsUM/BioISO), a genome-scale metabolic model of an organism or community that the file does not name: 4 reactions and 3 genes.

- Hexadecanoyl-[acp] + Malonyl-[acyl-carrier protein] → Acyl-carrier protein + CO2 + 3-Oxostearoyl-[acp] in the cytoplasmic. Hexadecanoyl-[acp]+Malonyl-[acyl-carrierprotein]=>3-Oxostearoyl-[acp]+Acyl-carrierprotein+CO2 (EC 2.3.1.179, 2.3.1.199, 2.3.1.41), encoded by fabF [spr0382]. KEGG R07762.
- H+ + NADPH + 3-Oxostearoyl-[acp] ⇌ NADP+ + 3-Hydroxyoctadecanoyl-[acp] in the cytoplasmic. 3-Oxostearoyl-[acp]+NADPH+H+<=>3-Hydroxyoctadecanoyl-[acp]+NADP+ (EC 1.1.1.100), encoded by spr0710 or fabG [spr0381] or fabG [spr0701]. KEGG R07763.
- 3-Hydroxyoctadecanoyl-[acp] ⇌ H2O + (2E)-Octadecenoyl-[acp] in the cytoplasmic. 3-Hydroxyoctadecanoyl-[acp]<=>(2E)-Octadecenoyl-[acp]+H2O (EC 4.2.1.134), no gene assigned. KEGG R07764.
- NADH + (2E)-Octadecenoyl-[acp] + H+ ⇌ Octadecanoyl-[acyl-carrier protein] + NAD+ in the cytoplasmic. (2E)-Octadecenoyl-[acp]+NADH+H+<=>Octadecanoyl-[acyl-carrierprotein]+NAD+ (EC 1.3.1.93), no gene assigned. KEGG R07765.

Genes: spr0710, fabG, fabF

Subsystem: Biosynthesis of unsaturated fatty acids